Energy Production and Conversion in an organism or community that the file does not name
Subsystem of SRR9206200.asm1 (Gibbons-Lab/2021_microbiome_course_data), a genome-scale metabolic model of an organism or community that the file does not name. It holds 4 reactions and 3 genes.
The model file names no subsystems; reactions are grouped by the subsystem or pathway that their identifiers have in BiGG, VMH, KEGG or MetaCyc, so a group may be only a fragment of its pathway.

1. Acetyl-CoA synthetase (ACS_1)
   Acetate + ATP + CoA => Acetyl-CoA + AMP + Diphosphate  (cytosol)
   Genes: k141_55_53

2. Phosphofructokinase (s7p) (PFK_4)
   ATP + Sedoheptulose 7-phosphate => ADP + Sedoheptulose 1,7-bisphosphate + H+  (cytosol)
   Genes: k141_55_108

3. D-ribulokinase (reversible) (RBK_Dr_1)
   ATP + D-Ribulose => ADP + D-Ribulose 5-phosphate + H+  (cytosol)

4. Succinate dehydrogenase dehydrogenase (menaquinone 8 as acceptor) (SUCD2)
   FAD + 2 H+ + Menaquinone 7 + Succinate => FADH2 + Fumarate + Menaquinol 7  (cytosol)
   Genes: k141_55_121

Genes: k141_55_53, k141_55_108, k141_55_121